One subsystem of Results_151006_Anaerobic_0.25_iMM904_NADcorrected_1127_FTHFLm (tlawrence3/Tasmanian-Devil), a genome-scale metabolic model of Saccharomyces cerevisiae S288C: 10 reactions.
The model file names no subsystems; reactions are grouped by the subsystem or pathway that their identifiers have in BiGG, VMH, KEGG or MetaCyc, so a group may be only a fragment of its pathway.

reaction | equation | compartment | EC | gene rule | PMID
6 phospho D glucono 1 5 lactone endoplasmic reticular transport via diffusion | 6 phospho D glucono 1 5 lactone [cytosol] ⇌ 6 phospho D glucono 1 5 lactone [endoplasmic reticulum] | several | - | - | -
Dolichol phosphate endoplasmic reticular transport via proton symport | Dolichol_phosphate [cytosol] + H [cytosol] ⇌ Dolichol_phosphate [endoplasmic reticulum] + H [endoplasmic reticulum] | several | - | - | -
Ergosterol endoplasmic reticular transport | Ergosterol [endoplasmic reticulum] ⇌ Ergosterol [cytosol] | several | - | - | -
Ergosta 5 6 22 24  28  tetraen 3beta ol endoplamic reticular transport | Ergosta 5 7 22 24 28 tetraen 3beta ol [cytosol] ⇌ Ergosta 5 7 22 24 28 tetraen 3beta ol [endoplasmic reticulum] | several | - | - | -
Glucose 6 phosphate endoplasmic reticular transport via diffusion | D Glucose 6 phosphate [cytosol] ⇌ D Glucose 6 phosphate [endoplasmic reticulum] | several | - | - | -
H2O endoplasmic reticulum transport | H2O [cytosol] ⇌ H2O [endoplasmic reticulum] | several | - | - | -
Mannan endoplasmic reticulum transport via diffusion | Mannan [cytosol] ⇌ Mannan [endoplasmic reticulum] | several | - | - | -
O2  transport  endoplasmic reticulum | O2 [cytosol] ⇌ O2 [endoplasmic reticulum] | several | - | - | -
Squalene 2 3 epoxide endoplamic reticular transport | S Squalene 2 3 epoxide [endoplasmic reticulum] ⇌ S Squalene 2 3 epoxide [cytosol] | several | - | - | -
Squalene endoplamic reticular transport | Squalene [cytosol] ⇌ Squalene [endoplasmic reticulum] | several | - | - | -

Subsystem: Transport, Endoplasmic Reticular